One subsystem of SI3_iJN1411final_flux_w_rhamnolipid_biosynthesis (liaochen1988/Source_code_for_Pseudomonas_Metabolomics_Paper), a genome-scale metabolic model of Pseudomonas putida KT2440: 5 reactions and 5 genes.
The model file names no subsystems; reactions are grouped by the subsystem or pathway that their identifiers have in BiGG, VMH, KEGG or MetaCyc, so a group may be only a fragment of its pathway.

1. dihydropyrimidinase 5 6 dihydrouracil, EC 3.5.2.2
   5 6 dihydrouracil + H2O -> N Carbamoyl beta alanine + H  (cytosol)
   Genes: PP_4036

2. b ureidopropionase, EC 3.5.1.6
   N Carbamoyl beta alanine + H2O + 2 H -> beta Alanine + CO2 + Ammonium  (cytosol)
   Genes: PP_0614 or PP_4034

3. dihydropyrimidinase dihydrothymine, EC 3.5.2.2
   5 6 Dihydrothymine + H2O -> 3 Ureidoisobutyrate + H  (cytosol)
   Genes: PP_4036

4. dihydrouracil dehydrogenase NADP, EC 1.3.1.2
   5 6 dihydrouracil + NADP+ <-> H + Nicotinamide adenine dinucleotide phosphate reduced + Uracil  (cytosol)
   Genes: PP_4038 and PP_4037

5. dihydrothymin dehydrogenase NADP, EC 1.3.1.2
   5 6 Dihydrothymine + NADP+ <-> H + Nicotinamide adenine dinucleotide phosphate reduced + Thymine  (cytosol)
   Genes: PP_4038 and PP_4037

Subsystem: Pyrimidine catabolism